Streptomycin biosynthesis in an organism or community that the file does not name
Subsystem of Bacteroides_36 (cgj-tang/MAMBO_MCMC_run), a genome-scale metabolic model of an organism or community that the file does not name. It holds 6 reactions and 11 genes.
The model file names no subsystems; reactions are grouped by the subsystem or pathway that their identifiers have in BiGG, VMH, KEGG or MetaCyc, so a group may be only a fragment of its pathway.

- Glucose-1-phosphate + TTP ⇌ PPi + dTDPglucose in the cytosol_0. dTTP:alpha-D-glucose-1-phosphate thymidylyltransferase (EC 2.7.7.24), encoded by (kb|g.1754.peg.3542) or (kb|g.1754.peg.1861).
- dTDPglucose → H2O + dTDP-4-oxo-6-deoxy-D-glucose in the cytosol_0. dTDPglucose 4,6-hydro-lyase (EC 4.2.1.46), encoded by (kb|g.1754.peg.483) or (kb|g.1754.peg.3338).
- dTDP-4-oxo-6-deoxy-D-glucose ⇌ dTDP-4-oxo-L-rhamnose in the cytosol_0. dTDP-4-dehydro-6-deoxy-D-glucose 3,5-epimerase (EC 5.1.3.13), encoded by (kb|g.1754.peg.3508) or (kb|g.1754.peg.1209).
- NADP + dTDP-rhamnose ⇌ NADPH + H+ + dTDP-4-oxo-L-rhamnose in the cytosol_0. dTDP-6-deoxy-L-mannose:NADP+ 4-oxidoreductase (EC 1.1.1.133), encoded by (kb|g.1754.peg.3000) or (kb|g.1754.peg.2384) or (kb|g.1754.peg.3413).
- H2O + Inositol 3-phosphate → Phosphate + H+ + L-Inositol in the cytosol_0. 1D-myo-Inositol 3-phosphate phosphahydrolase (EC 3.1.3.25), encoded by kb|g.1754.peg.2228.
- ATP + D-Glucose ⇌ ADP + D-glucose-6-phosphate in the cytosol_0. ATP:D-glucose 6-phosphotransferase (EC 2.7.1.1, 2.7.1.2), encoded by kb|g.1754.peg.1476.

Genes: kb|g.1754.peg.3542, kb|g.1754.peg.1861, kb|g.1754.peg.2228, kb|g.1754.peg.483, kb|g.1754.peg.3338, kb|g.1754.peg.1476, kb|g.1754.peg.3508, kb|g.1754.peg.1209, kb|g.1754.peg.3000, kb|g.1754.peg.2384, kb|g.1754.peg.3413